One subsystem of SRR9275185.asm1 (Gibbons-Lab/2021_microbiome_course_data), a genome-scale metabolic model of an organism or community that the file does not name: 8 reactions and 8 genes.
The model file names no subsystems; reactions are grouped by the subsystem or pathway that their identifiers have in BiGG, VMH, KEGG or MetaCyc, so a group may be only a fragment of its pathway.

- Choline + NADP+ → Betaine aldehyde + H+ + NADPH in the cytosol. CHOLD3, encoded by k141_28_149 or k141_28_58.
- Betaine aldehyde + FAD + H2O → FADH2 + Glycine betaine + H+ in the cytosol. BEF, no gene assigned.
- L-2,4-Diaminobutanoate + 2-Oxoglutarate + H+ → L-Aspartate 4-semialdehyde + L-Glutamate in the cytosol. DABAAT (EC 2.6.1.76), encoded by k141_3_19.
- Glycine + H+ + Lipoylprotein S2X → S Aminomethyldihydrolipoylprotein CH6NS2X + CO2 in the cytosol. Glycine-cleavage complex (EC 1.4.4.2), encoded by k141_54_17 or (k141_28_104 and k141_54_17).
- 2-Oxobutanoate + CoA + NAD+ → CO2 + NADH + Propanoyl-CoA in the cytosol. 2-Oxobutanoate dehydrogenase, cytosolic, encoded by k141_28_104 or k141_39_116.
- L-Serine → 2-aminoprop-2-enoate + H2O + H+ in the cytosol. SERDA, encoded by k141_39_60.
- 2-aminoprop-2-enoate + H2O + H+ → Ammonium + Pyruvate in the cytosol. APDH, no gene assigned.
- L-Serine → H+ + Ammonia + Pyruvate in the cytosol. L-serine ammonia-lyase (EC 4.3.1.15, 4.3.1.17, 4.3.1.19), encoded by k141_47_2.

Subsystem: Glycine, serine and threonine metabolism